AGORA2 Streptococcus pneumoniae GA43264, a genome-scale metabolic model of Streptococcus pneumoniae GA43264: subsystems with one or two reactions

Benzoate degradation
- 2-Hydroxymuconate <-> 4-Oxalocrotonate in the cytosol. 4-oxalocrotonate tautomerase (EC 5.3.2.6), encoded by CN16_RS08440.

Fatty acid oxidation
- acyl carrier protein + Acetyl-CoA <-> Acetyl-ACP + CoA in the cytosol. Acetyl Coenzyme A Acp Transacylase (EC 2.3.1.38), encoded by CN16_RS05330 and CN16_RS05305.
- acyl carrier protein + Malonyl-CoA <-> CoA + Malonyl-[acyl-carrier protein] in the cytosol. Malonyl Coenzyme A-Acp Transacylase (EC 2.3.1.85), encoded by CN16_RS05320.

Ascorbate and aldarate metabolism
- L-ascorbate-6-phosphate + H2O -> 3-keto-L-gulonate-6-phosphate + H+ in the cytosol. L-ascorbate 6-phosphate lactonase (EC 3.1.1.-), encoded by CN16_RS13145.

Biotin metabolism
- Holocarboxylase (biotin covalent bound to Lys residue of apoC) + ATP + Bicarbonate -> ADP + Carboxybiotin-carboxyl-carrier protein + H+ + phosphate in the cytosol. biotin-carboxyl-carrier-protein:carbon-dioxide ligase (ADP-forming), encoded by CN16_RS05345 and CN16_RS12490 and unknown gene and CN16_RS05335.

Citric acid cycle
- Fumarate + Menaquinol 8 -> Menaquinone 8 + Succinate in the cytosol. fumarate reductase (EC 1.3.99.1), no gene assigned.
- 2-Demethylmenaquinol 8 + Fumarate -> 2-Demethylmenaquinone 8 + Succinate in the cytosol. fumarate reductase (EC 1.3.99.1), no gene assigned.

Nucleotide sugar metabolism
- dTTP + D-Glucose 1-phosphate + H+ -> dTDP-glucose(2-) + Diphosphate in the cytosol. Glucose-1-Phosphate Thymidylyltransferase (EC 2.7.7.24), encoded by CN16_RS05025.
- dTDP-glucose(2-) -> dTDP-4-dehydro-6-deoxy-alpha-D-glucose(2-) + H2O in the cytosol. DTDPglucose 4, 6-Dehydratase (EC 4.2.1.46), encoded by CN16_RS05035.

tRNA Charging
- L-Glutamyl-tRNA(Glu) + H+ + NADPH -> L-Glutamate 1-semialdehyde + NADP+ + tRNA (Glu) in the cytosol. glutamyl-tRNA reductase (EC 1.2.1.70), no gene assigned.
- ATP + L-glutamate + tRNA (Glu) -> AMP + L-Glutamyl-tRNA(Glu) + Diphosphate in the cytosol. Glutamyl-tRNA synthetase (EC 6.1.1.17), encoded by CN16_RS13430.

Miscellaneous
- CO2 + H2O <-> H+ + Bicarbonate in the cytosol. Carboxylic Acid Dissociation (EC 4.2.1.1), encoded by CN16_RS03405.

Biosynthesis of siderophore group nonribosomal peptides
- H2O + Isochorismate -> 2,3-Dihydro-2,3-dihydroxybenzoate + Pyruvate in the cytosol. isochorismatase (EC 3.3.2.1), encoded by CN16_RS11780.

Glyoxylate and dicarboxylate metabolism
- 2-phosphonatoglycolate(3-) + H2O -> glycolate + phosphate in the cytosol. Phosphoglycolate Phosphatase (EC 3.1.3.18), encoded by CN16_RS03755.

Oxidative phosphorylation
- H2O + Diphosphate -> H+ + 2 phosphate in the cytosol. Inorganic Diphosphatase (EC 3.6.1.1), encoded by CN16_RS10740.

Lipoate metabolism
- ATP + Lipoate <-> lipoyl-AMP(1-) + Diphosphate in the cytosol. RE1944 (EC 2.3.1.65), encoded by CN16_RS09090.

ROS detoxification
- 2 H+ + 2 superoxide -> Hydrogen peroxide + O2 in the cytosol. Superoxide Dismutase (EC 1.15.1.1), encoded by CN16_RS06870.
- Hydrogen peroxide + Reduced thioredoxin -> 2 H2O + Oxidized thioredoxin in the cytosol. hydrogen peroxide reductase (thioredoxin) (EC 1.11.1.7), encoded by CN16_RS11840.

Lipopolysaccharide biosynthesis
- dTDP-4-dehydro-6-deoxy-L-mannose(2-) + H+ + NADPH <-> dTDP-L-rhamnose + NADP+ in the cytosol. dTDP-4-dehydrorhamnose reductase, reversible (EC 1.1.1.133), encoded by CN16_RS05040.

Others
- H2O + Peptide-L-methionine + Oxidized thioredoxin <-> Peptide-L-methionine (R)-S-oxide + Reduced thioredoxin in the cytosol. Peptide-methionine thioredoxin-disulfide S-oxidoreductase, encoded by CN16_RS09975 or CN16_RS06370.

Sulfur metabolism
- H+ + NADPH + Oxidized thioredoxin <-> NADP+ + Reduced thioredoxin in the cytosol. Thioredoxin reductase (EC 1.8.1.9), encoded by CN16_RS10375 or CN16_RS10890.

Methane metabolism
- formaldehyde + D-xylulose 5-phosphate(2-) <-> glycerone + Glyceraldehyde 3-phosphate in the cytosol. D-Xylulose-5-phosphate:formaldehyde glycolaldehydetransferase, no gene assigned.

Unassigned
- ATP + D-glycerate -> 3-Phospho-D-glycerate + ADP + H+ in the cytosol. ATP:(R)-Glycerate 3-Phosphotransferase Ec:2.7.1.31, encoded by CN16_RS09015 or CN16_RS05945.